L_lactis_NZ9000 (DriesClose/Validation-PaRMMoSaHN): pyruvate fermentation to ethanol I
Organism: an organism or community that the file does not name
21 reactions and 8 genes.

reaction | equation | compartment | EC | gene rule | PMID
rxn00157_c0: Acetyl-CoA:formate C-acetyltransferase | Pyruvate + CoA -> Acetyl-CoA + Formate | cytosol | 2.3.1.54 | KDHFCO_03345 | -
rxn00171_c0: acetaldehyde:NAD+ oxidoreductase (CoA-acetylating) | NAD + CoA + Acetaldehyde <-> H+ + NADH + Acetyl-CoA | cytosol | 1.2.1.10 | KDHFCO_12640 | -
rxn00543_c0: Ethanol:NAD+ oxidoreductase | NAD + Ethanol <-> H+ + NADH + Acetaldehyde | cytosol | 1.1.1.1 | KDHFCO_04990 or KDHFCO_12640 | -
rxn00763_c0: Glycerol:NAD+ oxidoreductase | NAD + Glycerol <-> H+ + NADH + D-Glyceraldehyde | cytosol | 1.1.1.1 | KDHFCO_01455 or KDHFCO_01865 or KDHFCO_04990 or KDHFCO_06540 or KDHFCO_10675 or KDHFCO_12640 | -
rxn00869_c0: butanal:NAD+ oxidoreductase (CoA-acylating) | NAD + CoA + Butanal <-> H+ + NADH + Butyryl-CoA | cytosol | 1.2.1.10 | KDHFCO_12640 | -
rxn01530_c0: Retinol:NAD+ oxidoreductase | NAD + Retinol <-> H+ + NADH + Retinal | cytosol | 1.1.1.1 | KDHFCO_00495 or KDHFCO_04990 or KDHFCO_12640 | -
rxn01710_c0: Propane-1,3-diol:NAD+ 1-oxidoreductase | H+ + NADH + Propanal <-> NAD + Optal | cytosol | 1.1.1.1 | KDHFCO_04990 or KDHFCO_12640 | -
rxn01902_c0: Phenylethylalcohol:NAD+ oxidoreductase | NAD + 2-phenylethanol <-> H+ + NADH + alpha-Tolualdehyde | cytosol | 1.1.1.1 | KDHFCO_04990 or KDHFCO_12640 | -
rxn02996_c0: 4-Hydroxyphenylethanol:NAD+ oxidoreductase | NAD + Tyrosol <-> H+ + NADH + 4-Hydroxyphenylacetaldehyde | cytosol | 1.1.1.1 | KDHFCO_04990 or KDHFCO_12640 | -
rxn03282_c0: rxn03282 | NAD + 5beta-Cholestane-3alpha,7alpha,26-triol <-> H+ + NADH + 3alpha,7alpha-Dihydroxy-5beta-cholestan-26-al | cytosol | 1.1.1.1 | KDHFCO_04990 or KDHFCO_12640 | -
rxn03333_c0: 3,4-Dihydroxyphenylethyleneglycol:NAD+ oxidoreductase | NAD + 3,4-Dihydroxyphenylethyleneglycol <-> H+ + NADH + 3,4-Dihydroxymandelaldehyde | cytosol | 1.1.1.1 | KDHFCO_04990 or KDHFCO_12640 | -
rxn03955_c0: 3-Methylbutanol:NAD(P) oxidoreductase | NAD + Isoamyl alcohol <-> H+ + NADH + 3-Methylbutanal | cytosol | 1.1.1.1 | KDHFCO_04990 or KDHFCO_12640 | -
rxn04726_c0: 1-hydroxymethylnaphthalene:NAD+ oxidoreductase | NAD + 1-Naphthalenemethanol <-> H+ + NADH + 1-Naphthaldehyde | cytosol | 1.1.1.1 | KDHFCO_04990 or KDHFCO_12640 | -
rxn04736_c0: (2-naphthyl)methanol:NAD+ oxidoreductase | NAD + (2-Naphthyl)methanol <-> H+ + NADH + 2-Naphthaldehyde | cytosol | 1.1.1.1 | KDHFCO_04990 or KDHFCO_12640 | -
rxn04794_c0: propanoyl-CoA:formate C-propanoyltransferase | CoA + 2-Oxobutyrate -> Formate + Propionyl-CoA | cytosol | 2.3.1.54 | KDHFCO_03345 | -
rxn04908_c0: Trichloroethanol:NAD+ oxidoreductase | H+ + NADH + Chloral hydrate -> H2O + NAD + Trichloroethanol | cytosol | 1.1.1.1 | KDHFCO_04990 or KDHFCO_12640 | -
rxn11809_c0: alcophosphamide:NAD+ oxidoreductase | H+ + NADH + Aldophosphamide <-> NAD + Alcophosphamide | cytosol | 1.1.1.1 | KDHFCO_04990 or KDHFCO_12640 | -
rxn11834_c0: 2-phenyl-1,3-propanediol monocarbamate:NAD+ oxidoreductase | NAD + 2-Phenyl-1,3-propanediol monocarbamate <-> H+ + NADH + 3-Carbamoyl-2-phenylpropionaldehyde | cytosol | 1.1.1.1 | KDHFCO_04990 or KDHFCO_12640 | -
rxn11838_c0: 4-hydroxy-5-phenyltetrahydro-1,3-oxazin-2-one:NAD+ oxidoreductase | NAD + 4-Hydroxy-5-phenyltetrahydro-1,3-oxazin-2-one <-> H+ + NADH + 5-Phenyl-1,3-oxazinane-2,4-dione | cytosol | 1.1.1.1 | KDHFCO_04990 or KDHFCO_12640 | -
rxn14054_c0: trans-3-Chloro-2-propene-1-ol:NAD+ oxidoreductase | NAD + trans-3-Chloro-2-propene-1-ol <-> H+ + NADH + 3-Chloroallyl aldehyde | cytosol | 1.1.1.1 | KDHFCO_04990 or KDHFCO_12640 | -
rxn14089_c0: cis-3-Chloro-2-propene-1-ol:NAD+ oxidoreductase | NAD + cis-3-Chloro-2-propene-1-ol <-> H+ + NADH + cis-3-Chloroallyl aldehyde | cytosol | 1.1.1.1 | KDHFCO_04990 or KDHFCO_12640 | -

Genes: KDHFCO_03345, KDHFCO_12640, KDHFCO_04990, KDHFCO_01455, KDHFCO_01865, KDHFCO_06540, KDHFCO_10675, KDHFCO_00495